Serotonin and melatonin biosynthesis in Homo sapiens
Subsystem of model_modified (SysBioChalmers/EnzymeConstrained_humanModels), a genome-scale metabolic model of Homo sapiens. It holds 7 reactions and 15 genes.

reaction | equation | compartment | EC | gene rule | PMID
HMR_4537 | O2 + tetrahydrobiopterin + tryptophan => 4alpha-hydroxytetrahydrobiopterin + 5-hydroxy-L-tryptophan | cytosol | 1.14.16.4 | TPH1 | -
HMR_4548 | 6-hydroxymelatonin + H+ <=> hydroxide + melatonin | cytosol | 1.14.14.1 | CYP1B1 | 12044950
HMR_4558 | H2O + O2 + serotonin => 5-hydroxyindoleacetaldehyde + H+ + H2O2 + NH3 | cytosol | 1.4.3.4 | MAOA | -
HMR_4559 | 5-hydroxyindoleacetaldehyde + H2O + NAD+ => 5-hydroxyindoleacetate + 2 H+ + NADH | cytosol | 1.2.1.3 | ALDH3A2 or ALDH2 or ALDH1B1 or ALDH9A1 or ALDH7A1 | 8155713, 8605195
HMR_4560 | 5-hydroxyindoleacetaldehyde + H2O + O2 => 5-hydroxyindoleacetate + H+ + H2O2 | cytosol | 1.2.3.1 | AOX1 | 11569919, 16143537
HMR_4561 | 5-hydroxyindoleacetaldehyde + H+ + NADPH <=> 5-hydroxytryptophol + NADP+ | cytosol | 1.1.1.1 | ADHFE1 or ADH6 or ADH5 | 10336614
HMR_4563 | 5-hydroxytryptophol + SAM => 5-methoxytryptophol + H+ + SAH | cytosol | 2.1.1.6 | COMT or LRRC51 or TOMT | 7743212, 11821057

Genes: TPH1, CYP1B1, MAOA, ALDH3A2, ALDH2, ALDH1B1, ALDH9A1, ALDH7A1, AOX1, ADHFE1, ADH6, ADH5, COMT, LRRC51, TOMT